A KEGG organism pathway
Organism: Curtobacterium sp. 458 (Prokaryotes > Bacteria > Actinomycetota > Curtobacterium)
Projected from a reference pathway through KEGG orthologs, so not all of it need apply to this organism.
Only part of this genome's gene assignments is listed here.

[Reactions]
  2-Dehydro-3-deoxy-D-arabino-heptonate 7-phosphate => 3-Dehydroquinate. 2-Dehydro-3-deoxy-D-arabino-heptonate 7-phosphate <=> 3-Dehydroquinate + Orthophosphate (R03083, EC 4.2.3.4). Catalysed by 3-dehydroquinate synthase: aroB (QPJ90_12990).
  3-Dehydroquinate <=> 3-Dehydroshikimate. 3-Dehydroquinate <=> 3-Dehydroshikimate + H2O (R03084, EC 4.2.1.10). Catalysed by 3-dehydroquinate dehydratase II: aroQ (QPJ90_10315).

Name of this pathway: Phenylalanine, tyrosine and tryptophan biosynthesis - Curtobacterium sp. 458
KEGG pathway curb00400
Class: Metabolism > Amino acid metabolism
